Cardiolipin Biosynthesis CL(i-14:0/a-13:0/a-13:0/i-22:0)[rac] (PW364131)

Organism: Homo sapiens
Category: Metabolic

Summary
Cardiolipin (CL) is an important component of the inner mitochondrial membrane where it constitutes about 20% of the total lipid composition. It is essential for the optimal function of numerous enzymes that are involved in mitochondrial energy metabolism (Wikipedia). Cardiolipin biosynthesis occurs mainly in the mitochondria, but there also exists an alternative synthesis route for CDP-diacylglycerol that takes place in the endoplasmic reticulum. This second route may supplement this pathway. All membrane-localized enzymes are coloured dark green in the image. First, dihydroxyacetone phosphate (or glycerone phosphate) from glycolysis is used by the cytosolic enzyme glycerol-3-phosphate dehydrogenase [NAD(+)] to synthesize sn-glycerol 3-phosphate. Second, the mitochondrial outer membrane enzyme glycerol-3-phosphate acyltransferase esterifies an acyl-group to the sn-1 position of sn-glycerol 3-phosphate to form 1-acyl-sn-glycerol 3-phosphate (lysophosphatidic acid or LPA). Third, the enzyme 1-acyl-sn-glycerol-3-phosphate acyltransferase converts LPA into phosphatidic acid (PA or 1,2-diacyl-sn-glycerol 3-phosphate) by esterifying an acyl-group to the sn-2 position of the glycerol backbone. PA is then transferred to the inner mitochondrial membrane to continue cardiolipin synthesis. Fourth, magnesium-dependent phosphatidate cytidylyltransferase catalyzes the conversion of PA into CDP-diacylglycerol. Fifth, CDP-diacylglycerol--glycerol-3-phosphate 3-phosphatidyltransferase synthesizes phosphatidylglycerophosphate (PGP). Sixth, phosphatidylglycerophosphatase and protein-tyrosine phosphatase dephosphorylates PGP to form phosphatidylglycerol (PG). Last, cardiolipin synthase catalyzes the synthesis of cardiolipin by transferring a phosphatidyl group from a second CDP-diacylglycerol to PG. It requires a divalent metal cation cofactor.

Reactions among these elements
1. Dihydroxyacetone phosphate + NADH => Glycerol 3-phosphate + NAD; catalysed by Glycerol-3-phosphate dehydrogenase [NAD(+)], cytoplasmic (GPD1)
2. Isotetradecanoyl-CoA + Glycerol 3-phosphate => Coenzyme A + LysoPA(i-14:0/0:0); catalysed by Glycerol-3-phosphate acyltransferase (GPAM)
3. LysoPA(i-14:0/0:0) + Anteisotridecanoyl-CoA => PA(i-14:0/a-13:0) + Coenzyme A; catalysed by 1-Acyl-sn-glycerol-3-phosphate acyltransferase epsilon (AGPAT5)
4. Cytidine triphosphate + PA(i-14:0/a-13:0) => Pyrophosphate + CDP-DG(i-14:0/a-13:0); catalysed by Phosphatidate cytidylyltransferase 2 (CDS2)
5. CDP-DG(i-14:0/a-13:0) + Glycerol 3-phosphate => PGP(i-14:0/a-13:0) + Cytidine monophosphate; catalysed by CDP-diacylglycerol--glycerol-3-phosphate 3-phosphatidyltransferase, mitochondrial (PGS1)

Proteins
Glycerol-3-phosphate dehydrogenase [NAD(+)], cytoplasmic (GPD1, P21695); 1-Acyl-sn-glycerol-3-phosphate acyltransferase epsilon (AGPAT5, Q9NUQ2); Phosphatidate cytidylyltransferase 2 (CDS2, O95674); CDP-diacylglycerol--glycerol-3-phosphate 3-phosphatidyltransferase, mitochondrial (PGS1, Q32NB8); Phosphatidylglycerophosphatase and protein-tyrosine phosphatase 1 (PTPMT1, Q8WUK0); Cardiolipin synthase (CRLS1, Q9UJA2); Glycerol-3-phosphate acyltransferase

Genes in the diagram
GPAM

Metabolites
Anteisotridecanoyl-CoA; CDP-DG(a-13:0/i-22:0); CDP-DG(i-14:0/a-13:0); Coenzyme A; Cytidine monophosphate; Cytidine triphosphate; Dihydroxyacetone phosphate; Glycerol 3-phosphate; Hydrogen Ion; Isotetradecanoyl-CoA; LysoPA(i-14:0/0:0); NAD; NADH; PA(i-14:0/a-13:0); PG(16:0/16:0); PGP(i-14:0/a-13:0); Phosphate; Pyrophosphate; Water

References
PMID 16678169, PMID 21173190, PMID 22409430, PMID 16460752